alpha-Linolenic acid metabolism - Acinetobacter sp. A1-4-2
KEGG pathway acaz00592
Organism: Acinetobacter sp. A1-4-2 (Prokaryotes > Bacteria > other Gammaproteobacteria > Acinetobacter)
Genes are placed on KEGG's reference pathway by orthology. The organism may not use every step.
Only part of this genome's gene assignments is listed here.
Class: Metabolism > Lipid metabolism

Reactions:
  3-Oxo-OPC8-CoA => OPC6-CoA. OPC6-CoA + Acetyl-CoA <=> CoA + 3-Oxo-OPC8-CoA (R07891, EC 2.3.1.16). Catalysed by acetyl-CoA acyltransferase: fadA (ABJ384_01055).
  3-Oxo-OPC6-CoA => OPC4-CoA. OPC4-CoA + Acetyl-CoA <=> CoA + 3-Oxo-OPC6-CoA (R07895, EC 2.3.1.16). Catalysed by acetyl-CoA acyltransferase: fadA.
  3-Oxo-OPC4-CoA => (+)-7-Isojasmonic acid CoA. (+)-7-Isojasmonic acid CoA + Acetyl-CoA <=> CoA + 3-Oxo-OPC4-CoA (R07899, EC 2.3.1.16). Catalysed by acetyl-CoA acyltransferase: fadA.
